SRR9274948.asm1 (Gibbons-Lab/2021_microbiome_course_data): Thiamine metabolism
Organism: an organism or community that the file does not name
4 reactions and 2 genes.
The model file names no subsystems; reactions are grouped by the subsystem or pathway that their identifiers have in BiGG, VMH, KEGG or MetaCyc, so a group may be only a fragment of its pathway.

1. 4 amino 5 hydroxymethyl 2 methylpyrimidine synthetase
   5-amino-1-(5-phospho-D-ribosyl)imidazole + 2 H+ => 4-Amino-5-hydroxymethyl-2-methylpyrimidine + Glycolaldehyde + Phosphate  (cytosol)
   Genes: k141_33_145
   MetaNetX MNXR95632

2. Thiamin phosphatase, EC 3.1.3.2
   H2O + Thiamin monophosphate => Phosphate + Thiamin  (cytosol)
   MetaNetX MNXR138861

3. Thiaminase, EC 3.5.99.2
   H2O + Thiamin => 4-Amino-5-hydroxymethyl-2-methylpyrimidine + 4-Methyl-5-(2-hydroxyethyl)-thiazole + H+  (cytosol)
   MetaNetX MNXR138876

4. Thiazole synthesis from xylulose
   L-Cysteine + 1-deoxy-D-xylulose + Oxidized ferredoxin + L-Tyrosine => 4-Hydroxy-benzyl alcohol + 4-Methyl-5-(2-hydroxyethyl)-thiazole + CO2 + Reduced ferredoxin + H2O + 2 H+ + Ammonium + Pyruvate  (cytosol)
   Genes: k141_40_102
   MetaNetX MNXR104863